One carbon pool by folate in Bacillus cereus 03BB108
Subsystem of Bacillus_cereus_03BB108_SEED_model (yw595/SEED), a genome-scale metabolic model of Bacillus cereus 03BB108. It holds 8 reactions and 6 genes.
The model file names no subsystems; reactions are grouped by the subsystem or pathway that their identifiers have in BiGG, VMH, KEGG or MetaCyc, so a group may be only a fragment of its pathway.

1. 5-methyltetrahydrofolate:NAD+ oxidoreductase, EC 1.5.1.20
   NAD + 5-Methyltetrahydrofolate <-> NADH + H+ + 5-10-Methylenetetrahydrofolate  (cytosol)
   Genes: peg.3932

2. 5,10-methylenetetrahydrofolate:NADP+ oxidoreductase, EC 1.5.1.5
   NADP + 5-10-Methylenetetrahydrofolate <-> NADPH + 5-10-Methenyltetrahydrofolate  (cytosol)
   Genes: peg.4008

3. 5,10-Methenyltetrahydrofolate 5-hydrolase(decyclizing), EC 6.3.4.3
   H2O + 5-10-Methenyltetrahydrofolate <-> H+ + 10-Formyltetrahydrofolate  (cytosol)
   Genes: peg.3649 and peg.4008

4. Formate:tetrahydrofolate ligase (ADP-forming), EC 3.5.4.9
   ATP + Formate + Tetrahydrofolate <-> ADP + Phosphate + 10-Formyltetrahydrofolate  (cytosol)
   Genes: peg.3649

5. 5-methyltetrahydrofolate:NADP+ oxidoreductase, EC 1.5.1.20
   NADP + 5-Methyltetrahydrofolate <-> NADPH + H+ + 5-10-Methylenetetrahydrofolate  (cytosol)
   Genes: peg.3932

6. 5-Formyltetrahydrofolate cyclo-ligase (ADP-forming), EC 6.3.3.2
   ATP + 5-Formyltetrahydrofolate -> ADP + Phosphate + 5-10-Methenyltetrahydrofolate  (cytosol)
   Genes: peg.3921

7. 5,6,7,8-Tetrahydrofolate:NADP+ oxidoreductase, EC 1.5.1.3
   NADP + Tetrahydrofolate <-> NADPH + H+ + Dihydrofolate  (cytosol)
   Genes: (peg.4510) or (peg.4767)

8. Dihydrofolate:NADP+ oxidoreductase, EC 1.5.1.3
   NADP + Dihydrofolate <-> NADPH + H+ + Folate  (cytosol)
   Genes: (peg.4510) or (peg.4767)

Genes: peg.3932, peg.4008, peg.3649, peg.3921, peg.4510, peg.4767